1-Acyl-sn-glycero-3-phosphoglycerol (N-C16:1) metabolism (SMP0697480)

Organism: Leminorella grimontii
Category: Metabolite Pathway / Metabolic
Propagated by homology from SMP0653504

Summary:
The metabolism of 1-Acyl-sn-glycero-3-phosphoethanolamine compounds represents a tightly coordinated sequence of biosynthetic and degradative processes that connect lipid metabolism with central carbon pathways such as glycolysis. The pathway typically begins with the formation of glycerol 3-phosphate, generated through the NADPH-dependent reduction of dihydroxyacetone phosphate (DHAP) by glycerol-3-phosphate dehydrogenase, linking the lipid pathway to glycolytic intermediates. This glycerol 3-phosphate then serves as a foundational scaffold for phospholipid biosynthesis. In the first acylation step, glycerol-3-phosphate acyltransferase transfers an acyl group from a corresponding acyl-CoA (such as lauroyl-, myristoyl-, or palmitoyl-CoA) to the sn-1 position, producing a lysophosphatidic acid (LysoPA) species. A second acyl chain, typically unsaturated, is added at the sn-2 position by 1-acylglycerol-3-phosphate O-acyltransferase, forming a fully acylated phosphatidic acid (PA). This PA is then activated by CDP-diglyceride synthetase using cytidine triphosphate (CTP) to yield CDP-diacylglycerol (CDP-DG), a key intermediate in the biosynthesis of phospholipids. Through the action of phosphatidylserine synthase, L-serine is incorporated to form phosphatidylserine (PS), which is subsequently decarboxylated by phosphatidylserine decarboxylase to produce phosphatidylethanolamine (PE). This PE can then undergo N-acylation of its ethanolamine headgroup, catalyzed by phospholipase A1, which transfers an additional acyl group (often saturated) from an acyl-CoA to form 1-Acyl-sn-glycero-3-phosphoethanolamine (N-acyl-PE). At this point, the N-acyl-PE molecule may function as a membrane-associated signaling or structural lipid. However, it can also be routed back into central metabolism. Glycerophosphoryl diester phosphodiesterase hydrolyzes the compound to yield 1-acyl-sn-glycerol 3-phosphate, ethanolamine, and a proton. The liberated ethanolamine is further catabolized by ethanolamine ammonia-lyase, which converts it into acetaldehyde and ammonia. Acetaldehyde is then oxidized by acetaldehyde dehydrogenase in the presence of NAD⁺ and Coenzyme A to form acetyl-CoA, a core metabolic intermediate that feeds directly into the TCA cycle or glycolysis via the acetyl-CoA.